Pentose phosphate pathway in Brachyspira pilosicoli P43 6 78
Subsystem of EMBL GEMs Brachyspira pilosicoli P43 6 78, a genome-scale metabolic model of Brachyspira pilosicoli P43 6 78. It holds 9 reactions and 8 genes.
The model file names no subsystems; reactions are grouped by the subsystem or pathway that their identifiers have in BiGG, VMH, KEGG or MetaCyc, so a group may be only a fragment of its pathway.

- 2-Dehydro-3-deoxy-D-gluconate 6-phosphate -> Glyceraldehyde 3-phosphate + Pyruvate in the cytosol. 2-dehydro-3-deoxy-phosphogluconate aldolase (EC 4.1.2.55), encoded by WP_015273857.1.
- Glyceraldehyde 3-phosphate + Sedoheptulose 7-phosphate <-> D-Erythrose 4-phosphate + D-Fructose 6-phosphate in the cytosol. Transaldolase (EC 2.2.1.2), encoded by WP_014933966.1.
- Sedoheptulose 1,7-bisphosphate <-> Dihydroxyacetone phosphate + D-Erythrose 4-phosphate in the cytosol. Sedoheptulose 1,7-bisphosphate D-glyceraldehyde-3-phosphate-lyase (EC 4.1.2.13), no gene assigned.
- D-Erythrose 4-phosphate + D-Xylulose 5-phosphate <-> D-Fructose 6-phosphate + Glyceraldehyde 3-phosphate in the cytosol. Transketolase (EC 2.2.1.1), encoded by WP_013244029.1 and WP_013244030.1.
- Alpha-D-Ribose 5-phosphate + D-Xylulose 5-phosphate <-> Glyceraldehyde 3-phosphate + Sedoheptulose 7-phosphate in the cytosol. Transketolase (EC 2.2.1.1), encoded by WP_013244029.1 and WP_013244030.1.
- ATP + Sedoheptulose 7-phosphate -> ADP + H+ + Sedoheptulose 1,7-bisphosphate in the cytosol. Phosphofructokinase (s7p) (EC 2.7.1.11), encoded by WP_013243849.1.
- D-Glucose 6-phosphate <-> Beta D glucose 6 phosphate in the cytosol. Glucose 6 phosphate isomerase (EC 5.3.1.9), encoded by WP_015274343.1.
- Alpha-D-Ribose 5-phosphate <-> D-Ribulose 5-phosphate in the cytosol. Ribose-5-phosphate isomerase (EC 5.3.1.6), encoded by WP_013243142.1.
- D-Ribulose 5-phosphate <-> D-Xylulose 5-phosphate in the cytosol. Ribulose 5-phosphate 3-epimerase (EC 5.1.3.1), encoded by WP_015273938.1.